# Histidine metabolism - Geobacillus sp. C56-T3
KEGG pathway gct00340
Organism: Geobacillus sp. C56-T3 (Prokaryotes > Bacteria > Bacilli > Geobacillus)
Derived from the reference map by orthology, which does not show that the pathway is active here.
Class: Metabolism > Amino acid metabolism

[Histidine biosynthesis, PRPP => histidine (module M00026, complete in this genome)]
1. 5-Phospho-alpha-D-ribose 1-diphosphate <=> 1-(5-Phospho-D-ribosyl)-ATP. 1-(5-Phospho-D-ribosyl)-ATP + Diphosphate <=> ATP + 5-Phospho-alpha-D-ribose 1-diphosphate (R01071, EC 2.4.2.17). Catalysed by ATP phosphoribosyltransferase: GC56T3_3097; ATP phosphoribosyltransferase regulatory subunit: GC56T3_3098.
2. 1-(5-Phospho-D-ribosyl)-ATP => Phosphoribosyl-AMP. 1-(5-Phospho-D-ribosyl)-ATP + H2O <=> Phosphoribosyl-AMP + Diphosphate (R04035, EC 3.6.1.31). Catalysed by phosphoribosyl-AMP cyclohydrolase / phosphoribosyl-ATP pyrophosphohydrolase: GC56T3_3091.
3. Phosphoribosyl-AMP => 5-(5-Phospho-D-ribosylaminoformimino)-1-(5-phosphoribosyl)-imidazole-4-carboxamide. Phosphoribosyl-AMP + H2O <=> 5-(5-Phospho-D-ribosylaminoformimino)-1-(5-phosphoribosyl)-imidazole-4-carboxamide (R04037, EC 3.5.4.19). Catalysed by phosphoribosyl-AMP cyclohydrolase / phosphoribosyl-ATP pyrophosphohydrolase: GC56T3_3091.
4. 5-(5-Phospho-D-ribosylaminoformimino)-1-(5-phosphoribosyl)-imidazole-4-carboxamide <=> N-(5'-Phospho-D-1'-ribulosylformimino)-5-amino-1-(5''-phospho-D-ribosyl)-4-imidazolecarboxamide (R04640, EC 5.3.1.16). Catalysed by phosphoribosylformimino-5-aminoimidazole carboxamide ribotide isomerase: GC56T3_3093.
5. N-(5'-Phospho-D-1'-ribulosylformimino)-5-amino-1-(5''-phospho-D-ribosyl)-4-imidazolecarboxamide => D-erythro-1-(Imidazol-4-yl)glycerol 3-phosphate. N-(5'-Phospho-D-1'-ribulosylformimino)-5-amino-1-(5''-phospho-D-ribosyl)-4-imidazolecarboxamide + L-Glutamine <=> D-erythro-1-(Imidazol-4-yl)glycerol 3-phosphate + 1-(5'-Phosphoribosyl)-5-amino-4-imidazolecarboxamide + L-Glutamate (R04558, EC 4.3.2.10). Catalysed by imidazole glycerol-phosphate synthase subunit HisF: GC56T3_3092; imidazole glycerol-phosphate synthase subunit HisH: GC56T3_3094.
6. D-erythro-1-(Imidazol-4-yl)glycerol 3-phosphate => 3-(Imidazol-4-yl)-2-oxopropyl phosphate. D-erythro-1-(Imidazol-4-yl)glycerol 3-phosphate <=> 3-(Imidazol-4-yl)-2-oxopropyl phosphate + H2O (R03457, EC 4.2.1.19). Catalysed by imidazoleglycerol-phosphate dehydratase: GC56T3_3095.
7. 3-(Imidazol-4-yl)-2-oxopropyl phosphate <=> L-Histidinol phosphate. L-Histidinol phosphate + 2-Oxoglutarate <=> 3-(Imidazol-4-yl)-2-oxopropyl phosphate + L-Glutamate (R03243, EC 2.6.1.9). Catalysed by histidinol-phosphate aminotransferase: GC56T3_1304.
8. L-Histidinol phosphate => L-Histidinol. L-Histidinol phosphate + H2O <=> L-Histidinol + Orthophosphate (R03013, EC 3.1.3.15). Catalysed by histidinol-phosphatase (PHP family): GC56T3_0694, GC56T3_1253.
9. L-Histidinol => L-Histidinal. L-Histidinol + NAD+ <=> L-Histidinal + NADH + H+ (R03012, EC 1.1.1.23). Catalysed by histidinol dehydrogenase: GC56T3_3096.
10. L-Histidinal => L-Histidine. L-Histidinal + H2O + NAD+ <=> L-Histidine + NADH + H+ (R01163, EC 1.1.1.23). Catalysed by histidinol dehydrogenase: GC56T3_3096.

[Histidine degradation, histidine => N-formiminoglutamate => glutamate (module M00045, complete in this genome)]
1. L-Histidine => Urocanate. L-Histidine <=> Urocanate + Ammonia (R01168, EC 4.3.1.3). Catalysed by histidine ammonia-lyase: GC56T3_0439.
2. Urocanate => 4-Imidazolone-5-propanoate. 4-Imidazolone-5-propanoate <=> Urocanate + H2O (R02914, EC 4.2.1.49). Catalysed by urocanate hydratase: GC56T3_2177.
3. 4-Imidazolone-5-propanoate => N-Formimino-L-glutamate. 4-Imidazolone-5-propanoate + H2O <=> N-Formimino-L-glutamate (R02288, EC 3.5.2.7). Catalysed by imidazolonepropionase: GC56T3_2176.
4. N-Formimino-L-glutamate => N-Formyl-L-glutamate. Reaction R02286. No gene is listed for this step.
5. N-Formyl-L-glutamate => L-Glutamate. Reaction R00525. No gene is listed for this step.
  Alternative to steps 4-5: N-Formimino-L-glutamate => L-Glutamate. N-Formimino-L-glutamate + H2O <=> L-Glutamate + Formamide (R02285, EC 3.5.3.8). Catalysed by formiminoglutamase: GC56T3_2179.

[Further reactions]
  Imidazole-4-acetaldehyde => Imidazole-4-acetate. Imidazole-4-acetaldehyde + NAD+ + H2O <=> Imidazole-4-acetate + NADH + H+ (R04065, EC 1.2.1.3). Catalysed by aldehyde dehydrogenase (NAD+): GC56T3_0175, GC56T3_1491, GC56T3_2046.

[Modules complete in this genome]
  Histidine biosynthesis, PRPP => histidine (M00026)
  Histidine degradation, histidine => N-formiminoglutamate => glutamate (M00045)
